Inositol phosphate metabolism in Saccharomyces cerevisiae S288C
Subsystem of Model Exported from COBRA Toolbox (hongzhonglu/yeast_GEM_multi_omics_analysis), a genome-scale metabolic model of Saccharomyces cerevisiae S288C. It holds 24 reactions and 7 genes.

reaction | equation | compartment | EC | gene rule | PMID
4PP-IP5 depyrophosphorylation to IP6 | 4-diphospho-1D-myo-inositol pentakisphosphate + H2O => H+ + myo-inositol hexakisphosphate + phosphate | cytoplasm | - | VIP1 [YLR410W] or DDP1 [YOR163W] | -
5PP-IP5 pyrophosphorylation to 4,5-PP2-IP4 | 5-diphospho-1D-myo-inositol pentakisphosphate + 2 H+ + phosphate <=> 4,5-bis(diphospho)-1D-myo-inositol tetrakisphosphate + H2O | cytoplasm | - | VIP1 [YLR410W] | -
5PP-IP5 pyrophosphorylation to 5,6-PP2-IP4 | 5-diphospho-1D-myo-inositol pentakisphosphate + 2 H+ + phosphate <=> 5,6-bis(diphospho)-1D-myo-inositol tetrakisphosphate + H2O | cytoplasm | - | VIP1 [YLR410W] | -
6PP-IP5 depyrophosphorylation to IP6 | 6-diphospho-1D-myo-inositol pentakisphosphate + H2O => H+ + myo-inositol hexakisphosphate + phosphate | cytoplasm | - | VIP1 [YLR410W] or DDP1 [YOR163W] | -
myo-inositol-1-phosphate synthase | D-glucose 6-phosphate => 1D-myo-inositol 1-phosphate | cytoplasm | - | INO1 [YJL153C] | -
myo-inositol 1-phosphatase | 1D-myo-inositol 1-phosphate + H2O => myo-inositol + phosphate | cytoplasm | - | INM2 [YDR287W] or INM1 [YHR046C] | -
PI synthase (1-16:1, 2-16:1), ER membrane | CDP-diacylglycerol (1-16:1, 2-16:1) + myo-inositol => 2 H+ + CMP + 1-phosphatidyl-1D-myo-inositol (1-16:1, 2-16:1) | cytoplasm | - | PIS1 [YPR113W] | -
PI synthase (1-18:1, 2-18:1), ER membrane | CDP-diacylglycerol (1-18:1, 2-18:1) + myo-inositol => 2 H+ + CMP + 1-phosphatidyl-1D-myo-inositol (1-18:1, 2-18:1) | cytoplasm | - | PIS1 [YPR113W] | -
PI 4-P 5-kinase (1-16:0, 2-16:1), nucleus | ATP + H+ + 1-phosphatidyl-1D-myo-inositol 4-phosphate (1-16:0, 2-16:1) => ADP + 1-phosphatidyl-1D-myo-inositol 4,5-bisphosphate (1-16:0, 2-16:1) | cytoplasm | - | MSS4 [YDR208W] | -
PI 4-P 5-kinase (1-16:1, 2-16:1), nucleus | ATP + H+ + 1-phosphatidyl-1D-myo-inositol 4-phosphate (1-16:1, 2-16:1) => ADP + 1-phosphatidyl-1D-myo-inositol 4,5-bisphosphate (1-16:1, 2-16:1) | cytoplasm | - | MSS4 [YDR208W] | -
PI 4-P 5-kinase (1-18:0, 2-16:1), nucleus | ATP + H+ + 1-phosphatidyl-1D-myo-inositol 4-phosphate (1-18:0, 2-16:1) => ADP + 1-phosphatidyl-1D-myo-inositol 4,5-bisphosphate (1-18:0, 2-16:1) | cytoplasm | - | MSS4 [YDR208W] | -
PI 4-P 5-kinase (1-18:1, 2-16:1), nucleus | ATP + H+ + 1-phosphatidyl-1D-myo-inositol 4-phosphate (1-18:1, 2-16:1) => ADP + 1-phosphatidyl-1D-myo-inositol 4,5-bisphosphate (1-18:1, 2-16:1) | cytoplasm | - | MSS4 [YDR208W] | -
PI 4-P 5-kinase (1-16:0, 2-18:1), nucleus | ATP + H+ + 1-phosphatidyl-1D-myo-inositol 4-phosphate (1-16:0, 2-18:1) => ADP + 1-phosphatidyl-1D-myo-inositol 4,5-bisphosphate (1-16:0, 2-18:1) | cytoplasm | - | MSS4 [YDR208W] | -
PI 4-P 5-kinase (1-16:1, 2-18:1), nucleus | ATP + H+ + 1-phosphatidyl-1D-myo-inositol 4-phosphate (1-16:1, 2-18:1) => ADP + 1-phosphatidyl-1D-myo-inositol 4,5-bisphosphate (1-16:1, 2-18:1) | cytoplasm | - | MSS4 [YDR208W] | -
PI 4-P 5-kinase (1-18:0, 2-18:1), nucleus | ATP + H+ + 1-phosphatidyl-1D-myo-inositol 4-phosphate (1-18:0, 2-18:1) => ADP + 1-phosphatidyl-1D-myo-inositol 4,5-bisphosphate (1-18:0, 2-18:1) | cytoplasm | - | MSS4 [YDR208W] | -
PI 4-P 5-kinase (1-18:1, 2-18:1), nucleus | ATP + H+ + 1-phosphatidyl-1D-myo-inositol 4-phosphate (1-18:1, 2-18:1) => ADP + 1-phosphatidyl-1D-myo-inositol 4,5-bisphosphate (1-18:1, 2-18:1) | cytoplasm | - | MSS4 [YDR208W] | -
PI 4-P 5-kinase (1-16:0, 2-16:1), cell envelope | H+ + ATP + 1-phosphatidyl-1D-myo-inositol 4-phosphate (1-16:0, 2-16:1) => ADP + 1-phosphatidyl-1D-myo-inositol 4,5-bisphosphate (1-16:0, 2-16:1) | cytoplasm | - | MSS4 [YDR208W] | -
PI 4-P 5-kinase (1-16:1, 2-16:1), cell envelope | H+ + ATP + 1-phosphatidyl-1D-myo-inositol 4-phosphate (1-16:1, 2-16:1) => ADP + 1-phosphatidyl-1D-myo-inositol 4,5-bisphosphate (1-16:1, 2-16:1) | cytoplasm | - | MSS4 [YDR208W] | -
PI 4-P 5-kinase (1-18:0, 2-16:1), cell envelope | H+ + ATP + 1-phosphatidyl-1D-myo-inositol 4-phosphate (1-18:0, 2-16:1) => ADP + 1-phosphatidyl-1D-myo-inositol 4,5-bisphosphate (1-18:0, 2-16:1) | cytoplasm | - | MSS4 [YDR208W] | -
PI 4-P 5-kinase (1-18:1, 2-16:1), cell envelope | H+ + ATP + 1-phosphatidyl-1D-myo-inositol 4-phosphate (1-18:1, 2-16:1) => ADP + 1-phosphatidyl-1D-myo-inositol 4,5-bisphosphate (1-18:1, 2-16:1) | cytoplasm | - | MSS4 [YDR208W] | -
PI 4-P 5-kinase (1-16:0, 2-18:1), cell envelope | H+ + ATP + 1-phosphatidyl-1D-myo-inositol 4-phosphate (1-16:0, 2-18:1) => ADP + 1-phosphatidyl-1D-myo-inositol 4,5-bisphosphate (1-16:0, 2-18:1) | cytoplasm | - | MSS4 [YDR208W] | -
PI 4-P 5-kinase (1-16:1, 2-18:1), cell envelope | H+ + ATP + 1-phosphatidyl-1D-myo-inositol 4-phosphate (1-16:1, 2-18:1) => ADP + 1-phosphatidyl-1D-myo-inositol 4,5-bisphosphate (1-16:1, 2-18:1) | cytoplasm | - | MSS4 [YDR208W] | -
PI 4-P 5-kinase (1-18:0, 2-18:1), cell envelope | H+ + ATP + 1-phosphatidyl-1D-myo-inositol 4-phosphate (1-18:0, 2-18:1) => ADP + 1-phosphatidyl-1D-myo-inositol 4,5-bisphosphate (1-18:0, 2-18:1) | cytoplasm | - | MSS4 [YDR208W] | -
PI 4-P 5-kinase (1-18:1, 2-18:1), cell envelope | H+ + ATP + 1-phosphatidyl-1D-myo-inositol 4-phosphate (1-18:1, 2-18:1) => ADP + 1-phosphatidyl-1D-myo-inositol 4,5-bisphosphate (1-18:1, 2-18:1) | cytoplasm | - | MSS4 [YDR208W] | -

Genes: VIP1, DDP1, INM2, INM1, INO1, PIS1, MSS4